Fructose and mannose metabolism in Abiotrophia defectiva ATCC 49176
Subsystem of pairedModel_Abiotrophia_defectiva_ATCC_49176_Acidaminococcus_fermentans_DSM_20731 (dwelkie/iJB785-Matlab-2016-PNAS), a genome-scale metabolic model of Abiotrophia defectiva ATCC 49176. It holds 13 reactions and 15 genes.

1. D-Fructose 1-phosphate D-glyceraldehyde-3-phosphate-lyase (Abiotrophia_defectiva_ATCC_49176_FBA2)
   Abiotrophia_defectiva_ATCC_49176_f1p <-> Abiotrophia_defectiva_ATCC_49176_glyald + Abiotrophia_defectiva_ATCC_49176_dhap  (cytosol)
   Genes: 592010.4.peg.2914 or 592010.4.peg.942 or 592010.4.peg.647

2. L-fuculose 1-phosphate aldolase (Abiotrophia_defectiva_ATCC_49176_FCLPA)
   Abiotrophia_defectiva_ATCC_49176_fc1p <-> Abiotrophia_defectiva_ATCC_49176_dhap + Abiotrophia_defectiva_ATCC_49176_lald_L  (cytosol)
   Genes: 592010.4.peg.2231

3. Rhamnulose-1-phosphate aldolase (Abiotrophia_defectiva_ATCC_49176_RMPA)
   Abiotrophia_defectiva_ATCC_49176_rml1p <-> Abiotrophia_defectiva_ATCC_49176_dhap + Abiotrophia_defectiva_ATCC_49176_lald_L  (cytosol)
   Genes: 592010.4.peg.2646

4. L-fucose isomerase (Abiotrophia_defectiva_ATCC_49176_FCI)
   Abiotrophia_defectiva_ATCC_49176_fuc_L <-> Abiotrophia_defectiva_ATCC_49176_fcl_L  (cytosol)
   Genes: 592010.4.peg.2230

5. L-fuculokinase (Abiotrophia_defectiva_ATCC_49176_FCLK)
   Abiotrophia_defectiva_ATCC_49176_atp + Abiotrophia_defectiva_ATCC_49176_fcl_L -> Abiotrophia_defectiva_ATCC_49176_h + Abiotrophia_defectiva_ATCC_49176_adp + Abiotrophia_defectiva_ATCC_49176_fc1p  (cytosol)
   Genes: 592010.4.peg.2229

6. mannose-6-phosphate isomerase (Abiotrophia_defectiva_ATCC_49176_MAN6PI)
   Abiotrophia_defectiva_ATCC_49176_man6p <-> Abiotrophia_defectiva_ATCC_49176_f6p  (cytosol)
   Genes: 592010.4.peg.1288

7. rhamnulokinase (Abiotrophia_defectiva_ATCC_49176_RMK)
   Abiotrophia_defectiva_ATCC_49176_atp + Abiotrophia_defectiva_ATCC_49176_rml -> Abiotrophia_defectiva_ATCC_49176_h + Abiotrophia_defectiva_ATCC_49176_adp + Abiotrophia_defectiva_ATCC_49176_rml1p  (cytosol)
   Genes: 592010.4.peg.2648

8. xylose isomerase (Abiotrophia_defectiva_ATCC_49176_XYLI2)
   Abiotrophia_defectiva_ATCC_49176_glc_D <-> Abiotrophia_defectiva_ATCC_49176_fru  (cytosol)
   Genes: 592010.4.peg.2884

9. hexokinase (D-fructose:ATP) (Abiotrophia_defectiva_ATCC_49176_HEX7)
   Abiotrophia_defectiva_ATCC_49176_atp + Abiotrophia_defectiva_ATCC_49176_fru -> Abiotrophia_defectiva_ATCC_49176_h + Abiotrophia_defectiva_ATCC_49176_f6p + Abiotrophia_defectiva_ATCC_49176_adp  (cytosol)
   Genes: 592010.4.peg.392

10. D-Fructose 1-phosphate D-glyceraldehyde-3-phosphate-lyase (Acidaminococcus_fermentans_DSM_20731_FBA2)
   Acidaminococcus_fermentans_DSM_20731_f1p <-> Acidaminococcus_fermentans_DSM_20731_glyald + Acidaminococcus_fermentans_DSM_20731_dhap  (cytosol)
   Genes: g.2555.peg.482

11. Fucokinase (Acidaminococcus_fermentans_DSM_20731_FK)
   Acidaminococcus_fermentans_DSM_20731_atp + Acidaminococcus_fermentans_DSM_20731_fuc_L -> Acidaminococcus_fermentans_DSM_20731_h + Acidaminococcus_fermentans_DSM_20731_adp + Acidaminococcus_fermentans_DSM_20731_fuc1p_L  (cytosol)
   Genes: g.2555.peg.634

12. phosphomannomutase (Acidaminococcus_fermentans_DSM_20731_PMANM)
   Acidaminococcus_fermentans_DSM_20731_man1p <-> Acidaminococcus_fermentans_DSM_20731_man6p  (cytosol)
   Genes: g.2555.peg.1436

13. xylose isomerase (Acidaminococcus_fermentans_DSM_20731_XYLI2)
   Acidaminococcus_fermentans_DSM_20731_glc_D <-> Acidaminococcus_fermentans_DSM_20731_fru  (cytosol)
   Genes: g.2555.peg.1015

Genes: 592010.4.peg.2914, 592010.4.peg.942, 592010.4.peg.647, 592010.4.peg.2230, 592010.4.peg.2229, 592010.4.peg.2231, 592010.4.peg.392, 592010.4.peg.1288, 592010.4.peg.2648, 592010.4.peg.2646, 592010.4.peg.2884, g.2555.peg.482, g.2555.peg.634, g.2555.peg.1436, g.2555.peg.1015